Path2Models BMID000000141996: Methane metabolism
Organism: Shewanella baltica (strain OS223)
29 reactions and 63 genes.
The model assigns no subsystems; reactions are grouped by the KEGG pathway of their KEGG reaction, so a group may be only a fragment of its pathway. Arrows are two-way because the pipeline did not curate directions.

1. D-fructose-1,6-bisphosphate D-glyceraldehyde-3-phosphate-lyase (glycerone-phosphate-forming), EC 4.1.2.13
   D-fructofuranose 1,6-bisphosphate(4-) <=> D-glyceraldehyde 3-phosphate + glycerone phosphate  (intracellular)
   Genes: Sbal223_3462 or MetaCyc_GJ6Y_3572_MONOMER

2. ATP:glycerone phosphotransferase, EC 2.7.1.29
   H(+) + ADP + glycerone phosphate <=> ATP + glycerone  (intracellular)

3. D-Fructose-1,6-bisphosphate 1-phosphohydrolase, EC 3.1.3.11
   H2O + D-fructofuranose 1,6-bisphosphate(4-) <=> beta-D-fructofuranose 6-phosphate(2-) + phosphate  (intracellular)
   Genes: Sbal223_3663 or MetaCyc_GJ6Y_3774_MONOMER

4. ATP:D-fructose-6-phosphate 1-phosphotransferase, EC 2.7.1.11
   H(+) + D-fructofuranose 1,6-bisphosphate(4-) + ADP <=> ATP + beta-D-fructofuranose 6-phosphate(2-)  (intracellular)
   Genes: Sbal223_3663

5. 3-Phosphoserine:2-oxoglutarate aminotransferase, EC 2.6.1.52
   2-oxoglutarate + O-phospho-L-serine <=> 3-phospho-hydroxypyruvate + L-glutamate  (intracellular)
   Genes: Sbal223_2059 or MetaCyc_GJ6Y_2136_MONOMER

6. 3-Phospho-D-glycerate:NAD+ 2-oxidoreductase, EC 1.1.1.95
   H(+) + NADH(2-) + 3-phospho-hydroxypyruvate <=> 3-phospho-D-glycerate + NAD(+)  (intracellular)
   Genes: Sbal223_0861 or MetaCyc_GJ6Y_884_MONOMER

7. 2-Phospho-D-glycerate 2,3-phosphomutase, EC 5.4.2.1, 5.4.2.4
   3-phospho-D-glycerate <=> 2-phospho-D-glycerate  (intracellular)
   Genes: Sbal223_0047 or Sbal223_0996 or MetaCyc_GJ6Y_1018_MONOMER or MetaCyc_GJ6Y_3751_MONOMER or MetaCyc_GJ6Y_51_MONOMER

8. 2-phospho-D-glycerate hydro-lyase (phosphoenolpyruvate-forming), EC 4.2.1.11
   H2O + phosphoenolpyruvate <=> 2-phospho-D-glycerate  (intracellular)
   Genes: Sbal223_1237 or MetaCyc_GJ6Y_1269_MONOMER

9. (S)-malate:NAD+ oxidoreductase, EC 1.1.1.299, 1.1.1.37, 1.1.1.38
   H(+) + NADH(2-) + oxaloacetate <=> NAD(+) + (S)-malate  (intracellular)
   Genes: Sbal223_3627 or MetaCyc_GJ6Y_1421_MONOMER

10. D-Glycerate:NAD+ 2-oxidoreductase, EC 1.1.1.26, 1.1.1.29, 1.1.1.79, 1.1.1.81
   H(+) + NADH(2-) + 3-hydroxypyruvate <=> D-glycerate + NAD(+)  (intracellular)
   Genes: Sbal223_3304

11. Formate:NAD+ oxidoreductase, EC 1.2.1.2
   formate + NAD(+) <=> NADH(2-) + CO(2)  (intracellular)
   Genes: Sbal223_0104 or Sbal223_0105 or Sbal223_0106 or Sbal223_0227 or Sbal223_0228 or Sbal223_0229 or Sbal223_0231 or Sbal223_0232 or Sbal223_0233 or Sbal223_3421 or MetaCyc_GJ6Y_108_MONOMER or MetaCyc_GJ6Y_109_MONOMER or MetaCyc_GJ6Y_110_MONOMER or MetaCyc_GJ6Y_231_MONOMER or MetaCyc_GJ6Y_235_MONOMER or MetaCyc_GJ6Y_243_MONOMER or MetaCyc_GJ6Y_3531_MONOMER

12. phosphate:oxaloacetate carboxy-lyase (adding phosphate;phosphoenolpyruvate-forming), EC 4.1.1.31
   H(+) + oxaloacetate + phosphate <=> CO(2) + H2O + phosphoenolpyruvate  (intracellular)
   Genes: Sbal223_4015 or Sbal223_0148

13. pyruvate:ferredoxin 2-oxidoreductase (CoA-acetylating), EC 1.2.7.-, 1.2.7.1
   H(+) + CO(2) + reduced ferredoxin + acetyl-CoA(4-) <=> CoA + oxidized ferredoxin + pyruvate  (intracellular)
   Genes: Sbal223_1694 or Sbal223_3854 or Sbal223_3855 or Sbal223_3856

14. ATP:pyruvate,water phosphotransferase, EC 2.7.9.2
   H2O + pyruvate + ATP <=> 2 H(+) + AMP + phosphoenolpyruvate + phosphate  (intracellular)
   Genes: Sbal223_1863 or Sbal223_2256 or MetaCyc_GJ6Y_1940_MONOMER

15. formate:NADP+ oxidoreductase, EC 1.2.1.2, 1.2.1.43
   formate + NADP(+) <=> CO(2) + NADPH  (intracellular)
   Genes: Sbal223_0104 or Sbal223_0105 or Sbal223_0106 or Sbal223_0227 or Sbal223_0228 or Sbal223_0229 or Sbal223_0231 or Sbal223_0232 or Sbal223_0233 or Sbal223_3421 or MetaCyc_GJ6Y_108_MONOMER or MetaCyc_GJ6Y_109_MONOMER or MetaCyc_GJ6Y_110_MONOMER or MetaCyc_GJ6Y_231_MONOMER or MetaCyc_GJ6Y_235_MONOMER or MetaCyc_GJ6Y_243_MONOMER or MetaCyc_GJ6Y_3531_MONOMER

16. S-(hydroxymethyl)glutathione dehydrogenase, EC 1.-.-.-, 1.1.1.284
   H(+) + NADH(2-) + S-formylglutathionate(1-) <=> S-(hydroxymethyl)glutathione(1-) + NAD(+)  (intracellular)
   Genes: Sbal223_1940

17. S-(hydroxymethyl)glutathione synthase, EC 4.4.1.22
   formaldehyde + glutathione <=> S-(hydroxymethyl)glutathione(1-)  (intracellular)

18. methanol:NAD+ oxidoreductase, EC 1.1.1.244
   H(+) + NADH(2-) + formaldehyde <=> methanol + NAD(+)  (intracellular)
   Genes: Sbal223_2771 or Sbal223_3392 or Sbal223_3414

19. Methanol:oxygen oxidereductase, EC 1.1.3.13
   hydrogen peroxide + formaldehyde <=> methanol + dioxygen  (intracellular)
   Genes: Sbal223_2771 or Sbal223_3392 or Sbal223_3414

20. methanol:ferricytochrome-c oxidoreductase, EC 1.1.2.7
   2 H(+) + 2 ferrocytochrome c + formaldehyde <=> methanol + 2 ferricytochrome c  (intracellular)
   Genes: Sbal223_2771 or Sbal223_3392 or Sbal223_3414

21. L-glutamate:coenzyme gamma-F420-2 (ADP-forming), EC 6.3.2.32
   H(+) + ADP + coenzyme alpha-F420-3(5-) + phosphate <=> ATP + coenzyme gamma-F420-2(4-) + L-glutamate  (intracellular)
   Genes: Sbal223_2443

22. O-phospho-L-serine phosphohydrolase, EC 3.1.3.2, 3.1.3.26, 3.1.3.3, 3.1.3.8
   H2O + O-phospho-L-serine <=> L-serine + phosphate  (intracellular)
   Genes: Sbal223_1145 or MetaCyc_GJ6Y_1177_MONOMER

23. L-Serine:glyoxylate aminotransferase, EC 2.6.1.45
   L-serine + glyoxylate <=> glycine + 3-hydroxypyruvate  (intracellular)
   Genes: Sbal223_3930 or Sbal223_1209

24. 5,10-Methylenetetrahydrofolate:glycine hydroxymethyltransferase, EC 2.1.2.1
   (6R)-5,10-methylenetetrahydrofolate + H2O + glycine <=> L-serine + (6S)-5,6,7,8-tetrahydrofolate  (intracellular)
   Genes: Sbal223_1209 or Sbal223_3619 or MetaCyc_GJ6Y_1241_MONOMER

25. 5,10-methylenetetrahydromethanopterin:glycine hydroxymethyltransferase, EC 2.1.2.-, 2.1.2.1
   H2O + glycine + 5,10-methylenetetrahydromethanopterin(3-) <=> L-serine + 5,6,7,8-tetrahydromethanopterin(3-)  (intracellular)
   Genes: Sbal223_1209

26. acetyl-CoA:phosphate acetyltransferase, EC 2.3.1.8
   CoA + acetyl phosphate(2-) <=> acetyl-CoA(4-) + phosphate  (intracellular)
   Genes: Sbal223_1690 or MetaCyc_GJ6Y_1748_MONOMER

27. Acetate:CoA ligase (AMP-forming), EC 6.2.1.1
   diphosphate(3-) + AMP + acetyl-CoA(4-) <=> CoA + acetate + ATP  (intracellular)
   Genes: Sbal223_2532 or MetaCyc_GJ6Y_2622_MONOMER

28. ATP:acetate phosphotransferase, EC 2.7.2.1, 2.7.2.15
   acetyl phosphate(2-) + ADP <=> acetate + ATP  (intracellular)
   Genes: Sbal223_1691 or MetaCyc_GJ6Y_1749_MONOMER

29. S-Formylglutathione hydrolase, EC 3.1.2.12
   H2O + S-formylglutathionate(1-) <=> H(+) + formate + glutathione  (intracellular)
   Genes: Sbal223_1941 or MetaCyc_GJ6Y_2018_MONOMER

Genes: Sbal223_3462, MetaCyc_GJ6Y_3572_MONOMER, Sbal223_1237, MetaCyc_GJ6Y_1269_MONOMER, Sbal223_0047, Sbal223_0996, MetaCyc_GJ6Y_1018_MONOMER, MetaCyc_GJ6Y_3751_MONOMER, MetaCyc_GJ6Y_51_MONOMER, Sbal223_3663, MetaCyc_GJ6Y_3774_MONOMER, Sbal223_2532, MetaCyc_GJ6Y_2622_MONOMER, Sbal223_3627, MetaCyc_GJ6Y_1421_MONOMER, Sbal223_3930, Sbal223_1209, Sbal223_0861, MetaCyc_GJ6Y_884_MONOMER, Sbal223_3304, Sbal223_2059, MetaCyc_GJ6Y_2136_MONOMER, Sbal223_1145, MetaCyc_GJ6Y_1177_MONOMER, Sbal223_3619, MetaCyc_GJ6Y_1241_MONOMER, Sbal223_1690, MetaCyc_GJ6Y_1748_MONOMER, Sbal223_1691, MetaCyc_GJ6Y_1749_MONOMER, Sbal223_4015, Sbal223_0148, Sbal223_1863, Sbal223_2256, MetaCyc_GJ6Y_1940_MONOMER, Sbal223_0104, Sbal223_0105, Sbal223_0106, Sbal223_0227, Sbal223_0228, Sbal223_0229, Sbal223_0231, Sbal223_0232, Sbal223_0233, Sbal223_3421, MetaCyc_GJ6Y_108_MONOMER, MetaCyc_GJ6Y_109_MONOMER, MetaCyc_GJ6Y_110_MONOMER, MetaCyc_GJ6Y_231_MONOMER, MetaCyc_GJ6Y_235_MONOMER, MetaCyc_GJ6Y_243_MONOMER, MetaCyc_GJ6Y_3531_MONOMER, Sbal223_1941, MetaCyc_GJ6Y_2018_MONOMER, Sbal223_1940, Sbal223_2443, Sbal223_2771, Sbal223_3392, Sbal223_3414, Sbal223_1694, Sbal223_3854, Sbal223_3855, Sbal223_3856